A KEGG organism pathway
Organism: Burkholderia pseudomallei MSHR146 (Prokaryotes > Bacteria > Betaproteobacteria > Burkholderia)
Projected from a reference pathway through KEGG orthologs, so not all of it need apply to this organism.

Reaction sequence 1 (genes listed for only part of it):
1. D-Erythrose 4-phosphate <=> 4-Phospho-D-erythronate. Reaction R01825. No gene is listed for this step.
2. 4-Phospho-D-erythronate <=> 2-Oxo-3-hydroxy-4-phosphobutanoate. Reaction R04210. No gene is listed for this step.
3. 2-Oxo-3-hydroxy-4-phosphobutanoate <=> O-Phospho-4-hydroxy-L-threonine. O-Phospho-4-hydroxy-L-threonine + 2-Oxoglutarate <=> 2-Oxo-3-hydroxy-4-phosphobutanoate + L-Glutamate (R05085, EC 2.6.1.52). Catalysed by phosphoserine aminotransferase: serC (BBN_912), serC (BBN_1240).
4. O-Phospho-4-hydroxy-L-threonine => 2-Amino-3-oxo-4-phosphonooxybutyrate. O-Phospho-4-hydroxy-L-threonine + NAD+ <=> 2-Amino-3-oxo-4-phosphonooxybutyrate + NADH + H+ (R05681, EC 1.1.1.262). Catalysed by 4-hydroxythreonine-4-phosphate dehydrogenase: pdxA (BBN_2890).
5. 2-Amino-3-oxo-4-phosphonooxybutyrate => 3-Amino-2-oxopropyl phosphate. 2-Amino-3-oxo-4-phosphonooxybutyrate <=> 3-Amino-2-oxopropyl phosphate + CO2 (R07406, EC 1.1.1.262). Catalysed by 4-hydroxythreonine-4-phosphate dehydrogenase: pdxA.
6. 3-Amino-2-oxopropyl phosphate => Pyridoxine phosphate. 3-Amino-2-oxopropyl phosphate + 1-Deoxy-D-xylulose 5-phosphate <=> Pyridoxine phosphate + Orthophosphate + 2 H2O (R05838, EC 2.6.99.2). Catalysed by pyridoxine 5-phosphate synthase: pdxJ (BBN_1008).
7. Pyridoxine phosphate => Pyridoxal phosphate. Pyridoxine phosphate + Oxygen <=> Hydrogen peroxide + Pyridoxal phosphate (R00278, EC 1.4.3.5). Catalysed by pyridoxamine 5'-phosphate oxidase: pdxH (BBN_2717).

Further reactions:
  O-Phospho-4-hydroxy-L-threonine => 4-Hydroxy-L-threonine. O-Phospho-4-hydroxy-L-threonine + H2O <=> 4-Hydroxy-L-threonine + Orthophosphate (R05086, EC 4.2.3.1). Catalysed by threonine synthase: thrC (BBN_1473).
  Pyridoxal => Pyridoxal phosphate. ATP + Pyridoxal <=> ADP + Pyridoxal phosphate (R00174, EC 2.7.1.35). Catalysed by pyridoxine kinase: BBN_1036.
  Pyridoxine <=> Pyridoxal. Pyridoxine + Oxygen <=> Pyridoxal + Hydrogen peroxide (R01711, EC 1.4.3.5). Catalysed by pyridoxamine 5'-phosphate oxidase: pdxH.
  Pyridoxine => Pyridoxine phosphate. ATP + Pyridoxine <=> ADP + Pyridoxine phosphate (R01909, EC 2.7.1.35). Catalysed by pyridoxine kinase: BBN_1036.
  Pyridoxamine phosphate => Pyridoxal phosphate. Pyridoxamine phosphate + H2O + Oxygen <=> Pyridoxal phosphate + Ammonia + Hydrogen peroxide (R00277, EC 1.4.3.5). Catalysed by pyridoxamine 5'-phosphate oxidase: pdxH.
  Pyridoxamine <=> Pyridoxal. Pyridoxamine + H2O + Oxygen <=> Pyridoxal + Ammonia + Hydrogen peroxide (R01710, EC 1.4.3.5). Catalysed by pyridoxamine 5'-phosphate oxidase: pdxH.
  Pyridoxamine => Pyridoxamine phosphate. ATP + Pyridoxamine <=> ADP + Pyridoxamine phosphate (R02493, EC 2.7.1.35). Catalysed by pyridoxine kinase: BBN_1036.

Name of this pathway: Vitamin B6 metabolism - Burkholderia pseudomallei MSHR146
KEGG pathway bpsu00750
Class: Metabolism > Metabolism of cofactors and vitamins
